One subsystem of GCA_025148125.1 (dienerlab/2026_strain_course), a genome-scale metabolic model of an organism or community that the file does not name: 5 reactions and 2 genes.

1. glutamine racemase, EC 5.1.1.10, 5.1.1.12
   L-Glutamine <=> D-Glutamine  (cytosol)
   Genes: CP102267_1_1713 or CP102267_1_2641

2. serine racemase, EC 5.1.1.10, 5.1.1.12
   L-Serine <=> D-Serine  (cytosol)
   Genes: CP102267_1_1713 or CP102267_1_2641

3. ornithine racemase, EC 5.1.1.10, 5.1.1.12
   Ornithine <=> D-Ornithine  (cytosol)
   Genes: CP102267_1_1713 or CP102267_1_2641

4. 2-Amino-3-mercaptopropionic acid racemase, EC 5.1.1.10, 5.1.1.12
   L-Cysteine <=> D-Cysteine  (cytosol)
   Genes: CP102267_1_1713 or CP102267_1_2641

5. amino-acid racemase, EC 5.1.1.10, 5.1.1.12
   L-Amino acid <=> D-Amino acid  (cytosol)
   Genes: CP102267_1_1713 or CP102267_1_2641

Genes: CP102267_1_1713, CP102267_1_2641

Subsystem: staphyloferrin A biosynthesis